Lysine degradation in Lactiplantibacillus plantarum
Subsystem of Lactobacillus plantarum strain UC8491 (Tjmoutinho/Lactobacillus), a genome-scale metabolic model of Lactiplantibacillus plantarum. It holds 3 reactions and 2 genes.
The model file names no subsystems; reactions are grouped by the subsystem or pathway that their identifiers have in BiGG, VMH, KEGG or MetaCyc, so a group may be only a fragment of its pathway.

1. L-3-Aminobutyryl-CoA ammonia-lyase (rxn02170_c), EC 4.3.1.14
   L-3-Aminobutyryl-CoA <=> NH3 + H+ + Crotonyl-CoA  (cytosol)
   Genes: 1590_._262_._peg_._2077

2. 6-Amino-2-oxohexanoate cyclation (rxn02916_c)
   2-Oxo-6-aminocaproate => H2O + H+ + delta1-Piperideine-2-carboxylate  (cytosol)

3. N2-(D-1-carboxylethyl)-L-lysine:NADP+ oxidoreductase (L-lysine-forming) (rxn00314_c), EC 1.5.1.16
   H2O + NADP + Lysopine <=> NADPH + Pyruvate + L-Lysine + H+  (cytosol)
   Genes: 1590_._262_._peg_._201

Genes: 1590_._262_._peg_._2077, 1590_._262_._peg_._201